# Degradation of flavonoids - Enterobacter hormaechei subsp. hoffmannii ECR091
KEGG pathway eclc00946
Organism: Enterobacter hormaechei subsp. hoffmannii ECR091 (Prokaryotes > Bacteria > Enterobacteria > Enterobacter)
Derived from the reference map by orthology, which does not show that the pathway is active here.
Class: Metabolism > Biosynthesis of other secondary metabolites

Reactions:
- Daidzin => Daidzein. Daidzin + H2O <=> Daidzein + beta-D-Glucose (R13051, EC 3.2.1.21). Catalysed by beta-glucosidase: ECR091_14465.
- Genistin => Genistein. Genistin + H2O <=> Genistein + beta-D-Glucose (R13052, EC 3.2.1.21). Catalysed by beta-glucosidase: ECR091_14465.
- Isoquercitrin => Quercetin. Isoquercitrin + H2O <=> Quercetin + beta-D-Glucose (R13065, EC 3.2.1.21). Catalysed by beta-glucosidase: ECR091_14465.
- Naringenin 7-O-beta-D-glucoside => Naringenin. Naringenin 7-O-beta-D-glucoside + H2O <=> Naringenin + beta-D-Glucose (R13081, EC 3.2.1.21). Catalysed by beta-glucosidase: ECR091_14465.
